Folate biosynthesis in an organism or community that the file does not name
Subsystem of SRR9206254.asm1 (Gibbons-Lab/2021_microbiome_course_data), a genome-scale metabolic model of an organism or community that the file does not name. It holds 6 reactions and 5 genes.
The model file names no subsystems; reactions are grouped by the subsystem or pathway that their identifiers have in BiGG, VMH, KEGG or MetaCyc, so a group may be only a fragment of its pathway.

1. DACL
   4-aminobenzoate-glutamate + H2O + H+ <-> 4-Aminobenzoate + D-Glutamate  (cytosol)
   Genes: k141_570_5

2. Dihydropteroate synthase
   2 Amino 4 hydroxy 6 hydroxymethyl 7 8 dihydropteridine + 4-Aminobenzoate -> Dihydropteroate + H2O  (cytosol)
   Genes: k141_987_14

3. Dihydrofolate:NAD+ oxidoreductase, EC 1.5.1.3
   Folate + H+ + NADH -> 7,8-Dihydrofolate + NAD+  (cytosol)
   Genes: k141_320_71

4. Dihydroneopterin aldolase
   Dihydroneopterin -> 2 Amino 4 hydroxy 6 hydroxymethyl 7 8 dihydropteridine + Glycolaldehyde  (cytosol)
   Genes: k141_483_95 or k141_910_133

5. 5,6,7,8-Tetrahydrofolate:NAD+ oxidoreductase, EC 1.5.1.3
   Folate + 2 H+ + 2 NADH -> 2 NAD+ + 5,6,7,8-Tetrahydrofolate  (cytosol)
   Genes: k141_320_71

6. 5,6,7,8-Tetrahydrofolate:NADP+ oxidoreductase, EC 1.5.1.3
   Folate + 2 H+ + 2 NADPH -> 2 NADP+ + 5,6,7,8-Tetrahydrofolate  (cytosol)
   Genes: k141_320_71